stearate biosynthesis I (animals and fungi) in an organism or community that the file does not name
Subsystem of Leptolyngbya_sp.O-77 (paromita98/RECONSTRUCTION-OF-GENOME-SCALE-METABOLIC-MODEL), a genome-scale metabolic model of an organism or community that the file does not name. It holds 47 reactions and 1 gene.

- ATP + CoA + Butyrate -> PPi + H+ + AMP + Butyryl-CoA in the cytosol. Butanoate:CoA ligase (AMP-forming) (EC 6.2.1.2, 6.2.1.3), encoded by NZ_AP017367_1_2399742_2401505.
- ATP + CoA + fa1 -> PPi + AMP + fa1coa in the cytosol. FACOAL140(ISO) (EC 6.2.1.2, 6.2.1.3), encoded by NZ_AP017367_1_2399742_2401505.
- ATP + CoA + fa4 -> PPi + AMP + fa4coa in the cytosol. FACOAL150(anteiso) (EC 6.2.1.2, 6.2.1.3), encoded by NZ_AP017367_1_2399742_2401505.
- ATP + CoA + fa3 -> PPi + AMP + fa3coa in the cytosol. FACOAL150(ISO) (EC 6.2.1.2, 6.2.1.3), encoded by NZ_AP017367_1_2399742_2401505.
- ATP + CoA + fa6 -> PPi + AMP + fa6coa in the cytosol. FACOAL160(ISO) (EC 6.2.1.2, 6.2.1.3), encoded by NZ_AP017367_1_2399742_2401505.
- ATP + CoA + fa12 -> PPi + AMP + fa12coa in the cytosol. FACOAL170(anteiso) (EC 6.2.1.2, 6.2.1.3), encoded by NZ_AP017367_1_2399742_2401505.
- ATP + CoA + fa11 -> PPi + AMP + fa11coa in the cytosol. FACOAL170(ISO) (EC 6.2.1.2, 6.2.1.3), encoded by NZ_AP017367_1_2399742_2401505.
- ATP [cytosol] + CoA [cytosol] + H+ [extracellular space] + Decanoate [extracellular space] -> PPi [cytosol] + 2 H+ [cytosol] + AMP [cytosol] + Decanoyl-CoA [cytosol]. fatty-acid-CoA ligase (decanoate transport via vectoral Co-A coupling) (EC 6.2.1.2, 6.2.1.3), encoded by NZ_AP017367_1_2399742_2401505.
- H2O + Decanoyl-CoA -> H+ + CoA + Decanoate in the cytosol. decanoyl-CoA hydrolase (EC 3.1.2.2), no gene assigned.
- ATP + CoA + Decanoate -> PPi + H+ + AMP + Decanoyl-CoA in the cytosol. fatty-acid--CoA ligase (decanoate), peroxisomal (EC 6.2.1.2, 6.2.1.3), encoded by NZ_AP017367_1_2399742_2401505.
- ATP [cytosol] + CoA [cytosol] + H+ [extracellular space] + ddca [extracellular space] -> PPi [cytosol] + 2 H+ [cytosol] + AMP [cytosol] + Lauroyl-CoA [cytosol]. fatty-acid-CoA ligase (dodecanoate transport via vectoral Co-A coupling) (EC 6.2.1.2, 6.2.1.3), encoded by NZ_AP017367_1_2399742_2401505.
- H2O + Lauroyl-CoA -> H+ + CoA + ddca in the cytosol. lauroyl-CoA hydrolase (EC 3.1.2.2), no gene assigned.
- ATP + CoA + ddca -> PPi + H+ + AMP + Lauroyl-CoA in the cytosol. acyl-coenzyme A ligase (EC 6.2.1.2, 6.2.1.3), encoded by NZ_AP017367_1_2399742_2401505.
- ATP [cytosol] + CoA [cytosol] + H+ [extracellular space] + Myristic acid [extracellular space] -> PPi [cytosol] + 2 H+ [cytosol] + AMP [cytosol] + Myristoyl-CoA [cytosol]. fatty-acid-CoA ligase (tetradecanoate transport via vectoral Co-A coupling) (EC 6.2.1.2, 6.2.1.3), encoded by NZ_AP017367_1_2399742_2401505.
- H2O + Myristoyl-CoA -> H+ + CoA + Myristic acid in the cytosol. myristoyl-CoA hydrolase (EC 3.1.2.2), no gene assigned.
- ATP + CoA + Myristic acid -> PPi + H+ + AMP + Myristoyl-CoA in the cytosol. acyl-coenzyme A ligase (EC 6.2.1.2, 6.2.1.3), encoded by NZ_AP017367_1_2399742_2401505.
- ATP [cytosol] + CoA [cytosol] + H+ [extracellular space] + tetradecenoate [extracellular space] -> PPi [cytosol] + H+ [cytosol] + AMP [cytosol] + Tetradecenoyl-CoA [cytosol]. fatty-acid-CoA ligase (tetradecenoate transport via vectoral Co-A coupling) (EC 6.2.1.2, 6.2.1.3), encoded by NZ_AP017367_1_2399742_2401505.
- ATP [cytosol] + CoA [cytosol] + H+ [extracellular space] + Palmitate [extracellular space] -> PPi [cytosol] + 2 H+ [cytosol] + AMP [cytosol] + Palmitoyl-CoA [cytosol]. fatty-acid-CoA ligase (hexadecanoate transport via vectoral Co-A coupling) (EC 6.2.1.2, 6.2.1.3), encoded by NZ_AP017367_1_2399742_2401505.
- H2O + Palmitoyl-CoA -> H+ + CoA + Palmitate in the cytosol. Palmitoyl-CoA hydrolase (EC 3.1.2.2), no gene assigned.
- ATP + CoA + Palmitate -> PPi + H+ + AMP + Palmitoyl-CoA in the cytosol. Palmitate:CoA ligase (AMP-forming) (EC 6.2.1.2, 6.2.1.3), encoded by NZ_AP017367_1_2399742_2401505.
- ATP [cytosol] + CoA [cytosol] + H+ [extracellular space] + hexadecenoate [extracellular space] -> PPi [cytosol] + H+ [cytosol] + AMP [cytosol] + Hexadecenoyl-CoA [cytosol]. fatty-acid-CoA ligase (hexadecenoate transport via vectoral Co-A coupling) (EC 6.2.1.2, 6.2.1.3), encoded by NZ_AP017367_1_2399742_2401505.
- ATP [cytosol] + CoA [cytosol] + H+ [extracellular space] + ocdca [extracellular space] -> PPi [cytosol] + 2 H+ [cytosol] + AMP [cytosol] + strcoa [cytosol]. fatty-acid-CoA ligase (octadecanoate transport via vectoral Co-A coupling) (EC 6.2.1.2, 6.2.1.3), encoded by NZ_AP017367_1_2399742_2401505.
- H2O + strcoa -> H+ + CoA + ocdca in the cytosol. Stearoyl-CoA hydrolase (EC 3.1.2.2), no gene assigned.
- ATP + CoA + ocdca -> PPi + H+ + AMP + strcoa in the cytosol. acyl-coenzyme A ligase (EC 6.2.1.2, 6.2.1.3), encoded by NZ_AP017367_1_2399742_2401505.
- ATP [cytosol] + CoA [cytosol] + H+ [extracellular space] + octadecenoate [extracellular space] -> PPi [cytosol] + H+ [cytosol] + AMP [cytosol] + Octadecenoyl-CoA [cytosol]. fatty-acid-CoA ligase (octadecenoate transport via vectoral Co-A coupling) (EC 6.2.1.2, 6.2.1.3), encoded by NZ_AP017367_1_2399742_2401505.
- ATP [cytosol] + CoA [cytosol] + H+ [extracellular space] + Hexanoate [extracellular space] -> PPi [cytosol] + 2 H+ [cytosol] + AMP [cytosol] + Hexanoyl-CoA [cytosol]. fatty-acid-CoA ligase (hexanoate transport via vectoral Co-A coupling) (EC 6.2.1.2, 6.2.1.3), encoded by NZ_AP017367_1_2399742_2401505.
- ATP [cytosol] + CoA [cytosol] + H+ [extracellular space] + octanoate [extracellular space] -> PPi [cytosol] + 2 H+ [cytosol] + AMP [cytosol] + Octanoyl-CoA [cytosol]. fatty-acid-CoA ligase (octanoate transport via vectoral Co-A coupling) (EC 6.2.1.2, 6.2.1.3), encoded by NZ_AP017367_1_2399742_2401505.
- ATP + CoA + octanoate -> PPi + H+ + AMP + Octanoyl-CoA in the cytosol. octanoyl-CoA ligase (EC 6.2.1.2, 6.2.1.3), encoded by NZ_AP017367_1_2399742_2401505.
- ATP + CoA + octadecynoate -> PPi + AMP + Octadecynoyl-CoA in the cytosol. fatty-acid--CoA ligase (octadecynoate) (EC 6.2.1.2, 6.2.1.3), encoded by NZ_AP017367_1_2399742_2401505.
- ATP + CoA + Fatty acid (Iso-C16:1) <-> PPi + H+ + AMP + Iso-C16:1 CoA in the cytosol. fatty-acid--CoA ligase (Iso-C16:1) (EC 6.2.1.2, 6.2.1.3), encoded by NZ_AP017367_1_2399742_2401505.
- ATP + CoA + Fatty acid (Anteiso-C17:1) <-> PPi + H+ + AMP + Anteiso-C17:1 CoA in the cytosol. fatty-acid--CoA ligase (anteiso-C17:1) (EC 6.2.1.2, 6.2.1.3), encoded by NZ_AP017367_1_2399742_2401505.
- ATP + CoA + Fatty acid (Iso-C17:1) <-> PPi + H+ + AMP + Iso-C17:1 CoA in the cytosol. fatty-acid--CoA ligase (Iso-C17:1) (EC 6.2.1.2, 6.2.1.3), encoded by NZ_AP017367_1_2399742_2401505.
- ATP + CoA + fa1 -> PPi + AMP + Iso-C14:0 CoA in the cytosol. fatty-acid--CoA ligase (Iso-C14:0) (EC 6.2.1.2, 6.2.1.3), encoded by NZ_AP017367_1_2399742_2401505.
- ATP + CoA + fa4 -> PPi + AMP + Anteiso-C15:0 CoA in the cytosol. fatty-acid--CoA ligase (anteiso-C15:0) (EC 6.2.1.2, 6.2.1.3), encoded by NZ_AP017367_1_2399742_2401505.
- ATP + CoA + fa3 -> PPi + AMP + Iso-C15:0 CoA in the cytosol. fatty-acid--CoA ligase (Iso-C15:0) (EC 6.2.1.2, 6.2.1.3), encoded by NZ_AP017367_1_2399742_2401505.
- ATP + CoA + fa6 -> PPi + AMP + Iso-C16:0 CoA in the cytosol. fatty-acid--CoA ligase (Iso-C16:0) (EC 6.2.1.2, 6.2.1.3), encoded by NZ_AP017367_1_2399742_2401505.
- ATP + CoA + fa11 -> PPi + AMP + Iso-C17:0 CoA in the cytosol. fatty-acid--CoA ligase (Iso-C17:0) (EC 6.2.1.2, 6.2.1.3), encoded by NZ_AP017367_1_2399742_2401505.
- H2O + Icosanoyl-CoA -> 2 H+ + CoA + Arachidic acid in the cytosol. Icosanoyl-CoA hydrolase (EC 3.1.2.2), no gene assigned.
- H2O + Oleoyl-CoA -> H+ + CoA + Oleate in the cytosol. Oleoyl-CoA hydrolase (EC 3.1.2.2), no gene assigned.
- ATP + CoA + Oleate -> PPi + H+ + AMP + cis-octadec-9-enoyl-coa in the cytosol. acyl coa transferase (c18:1(c9)) (EC 6.2.1.2, 6.2.1.3), encoded by NZ_AP017367_1_2399742_2401505.
- H2O + Linoleoyl-CoA -> 2 H+ + CoA + Linoleate in the cytosol. Linoleoyl-CoA hydrolase (EC 3.1.2.2), no gene assigned.
- H2O + alpha-Linolenoyl-CoA -> 2 H+ + CoA + Linolenate in the cytosol. rxn11713 (EC 3.1.2.2), no gene assigned.
- H2O + (5Z,8Z,11Z,14Z,17Z)-Icosapentaenoyl-CoA -> 2 H+ + CoA + Eicosapentaenoic acid in the cytosol. rxn11714 (EC 3.1.2.2), no gene assigned.
- H2O + (4Z,7Z,10Z,13Z,16Z,19Z)-Docosahexaenoyl-CoA -> 2 H+ + CoA + Docosahexaenoic acid in the cytosol. rxn11715 (EC 3.1.2.2), no gene assigned.
- H2O + gamma-Linolenoyl-CoA -> 2 H+ + CoA + Gamolenic acid in the cytosol. rxn11716 (EC 3.1.2.2), no gene assigned.
- H2O + 8,11,14-Icosatrienoyl-CoA -> 2 H+ + CoA + 8,11,14-Icosatrienoate in the cytosol. rxn11717 (EC 3.1.2.2), no gene assigned.
- H2O + Arachidonyl-CoA -> 2 H+ + CoA + Arachidonate in the cytosol. rxn11718 (EC 3.1.2.2), no gene assigned.